Transport, Outer Membrane in Peptoniphilus grossensis ph5
Subsystem of EMBL GEMs Peptoniphilus grossensis ph5, a genome-scale metabolic model of Peptoniphilus grossensis ph5. It holds 4 reactions.
The model file names no subsystems; reactions are grouped by the subsystem or pathway that their identifiers have in BiGG, VMH, KEGG or MetaCyc, so a group may be only a fragment of its pathway.

reaction | equation | compartment | EC | gene rule | PMID
2OBUTtex: 2-oxobutanoate transport via diffusion (extracellular to periplasm) | 2-Oxobutanoate [extracellular space] ⇌ 2-Oxobutanoate [periplasm] | several | - | - | -
3MBtex: 3-methylbutanoic acid transport via diffusion (extracellular to periplasm) | 3-Methylbutanoic acid [extracellular space] ⇌ 3-Methylbutanoic acid [periplasm] | several | - | - | -
CATECHOLtex: Catechol transport via diffusion  extracellular to periplasm | Catechol [extracellular space] ⇌ Catechol [periplasm] | several | - | - | -
HPAtex: 4-hydroxyphenylacetate transport via diffusion (extracellular to periplasm) | 4-Hydroxyphenylacetate [extracellular space] ⇌ 4-Hydroxyphenylacetate [periplasm] | several | - | - | -